R_intestinalis_L182 (cumbof/muODE): PWY-8279
Organism: an organism or community that the file does not name
80 reactions and 7 genes.

1. (3R)-3-Hydroxybutanoyl-[acyl-carrier-protein] hydro-lyase (rxn05329_c0), EC 4.2.1.59
   (R)-3-Hydroxybutanoyl-[acyl-carrier protein] -> H2O + But-2-enoyl-[acyl-carrier protein]  (cytosol)

2. Butyryl-[acyl-carrier protein]:malonyl-CoA C-acyltransferase(decarboxylating, oxoacyl- and enoyl-reducing and thioester-hydrolysing) (rxn05353_c0), EC 1.3.1.10, 1.3.1.104, 1.3.1.39
   H+ + NADPH + But-2-enoyl-[acyl-carrier protein] -> NADP + Butyryl-ACP  (cytosol)
   Genes: LR027880_1_310

3. butyryl-[acyl-carrier protein]:malonyl-[acyl-carrier-protein] C-acyltransferase (decarboxylating) (rxn05346_c0), EC 2.3.1.179, 2.3.1.41
   H+ + Butyryl-ACP + Malonyl-acyl-carrierprotein- -> CO2 + 3-Oxohexanoyl-[acp] + ACP  (cytosol)
   Genes: LR027880_1_312 or LR027880_1_313 or LR027880_1_316

4. (3R)-3-Hydroxyhexanoyl-[acyl-carrier-protein]:NADP+ oxidoreductase (rxn05337_c0), EC 1.1.1.100
   NADP + D-3-Hydroxyhexanoyl-[acp] <-> H+ + NADPH + 3-Oxohexanoyl-[acp]  (cytosol)
   Genes: LR027880_1_312

5. 3-hydroxyacyl-[acyl-carrier-protein] dehydratase (n-C4:0) (rxn07981_c0), EC 4.2.1.59
   (R)-3-Hydroxyacyl-[acyl-carrier protein] <-> H2O + But-2-enoyl-[acyl-carrier protein]  (cytosol)

6. (3R)-3-Hydroxybutanoyl-[acyl-carrier-protein] hydro-lyase (rxn05330_c0), EC 2.3.1.85, 2.3.1.86
   D-3-Hydroxyhexanoyl-[acp] <-> H2O + (2E)-Hexenoyl-[acp]  (cytosol)
   Genes: LR027880_1_312

7. Hexanoyl-[acyl-carrier protein]:oxoacyl- and enoyl-reducing and thioester-hydrolysing) (rxn05357_c0), EC 1.3.1.10, 1.3.1.104, 1.3.1.39
   H+ + NADPH + (2E)-Hexenoyl-[acp] -> NADP + Hexanoyl-ACP  (cytosol)
   Genes: LR027880_1_310

8. hexanoyl-[acyl-carrier protein]:malonyl-[acyl-carrier-protein] C-acyltransferase (decarboxylating) (rxn05350_c0), EC 2.3.1.179, 2.3.1.41
   H+ + Hexanoyl-ACP + Malonyl-acyl-carrierprotein- -> CO2 + 3-oxooctanoyl-acp + ACP  (cytosol)
   Genes: LR027880_1_312 or LR027880_1_313 or LR027880_1_316

9. (3R)-3-Hydroxyoctanoyl-[acyl-carrier-protein]:NADP+ oxidoreductase (rxn05341_c0), EC 1.1.1.100
   NADP + (R)-3-Hydroxyoctanoyl-[acyl-carrier protein] <-> H+ + NADPH + 3-oxooctanoyl-acp  (cytosol)
   Genes: LR027880_1_312

10. (3R)-3-Hydroxypalmitoyl-[acyl-carrier-protein] hydro-lyase (rxn05332_c0), EC 2.3.1.85, 2.3.1.86
   R-3-hydroxypalmitoyl-acyl-carrierprotein- <-> H2O + (2E)-Hexadecenoyl-[acp]  (cytosol)
   Genes: LR027880_1_312

11. Hexadecanoyl-[acyl-carrier protein:malonyl-CoA C-acyltransferase(decarboxylating, oxoacyl- and enoyl-reducing and thioester-hydrolysing) (rxn05354_c0), EC 1.3.1.10, 1.3.1.104, 1.3.1.39
   H+ + NADPH + (2E)-Hexadecenoyl-[acp] -> NADP + hexadecanoyl-acp  (cytosol)
   Genes: LR027880_1_310

12. trans hexadecenoyl-[acp] reductase (NADPH, B-specific) (rxn08393_c0), EC 1.3.1.10, 1.3.1.104, 1.3.1.39
   H+ + NADPH + (2E)-Hexadecenoyl-[acp] <-> NADP + Palmitoyl-ACP  (cytosol)
   Genes: LR027880_1_310

13. 3-oxoacyl-[acyl-carrier-protein] synthase (n-C18:0) (rxn08001_c0), EC 2.3.1.179, 2.3.1.41
   H+ + Malonyl-acyl-carrierprotein- + Palmitoyl-ACP -> CO2 + ACP + 3-Oxooctadecanoyl-[acyl-carrier protein]  (cytosol)
   Genes: LR027880_1_313

14. 3-oxoacyl-[acyl-carrier-protein] reductase (n-C18:0) (rxn07992_c0), EC 1.1.1.100
   H+ + NADPH + 3-Oxooctadecanoyl-[acyl-carrier protein] <-> NADP + R-3-Hydroxyoctadecanoyl-acyl-carrierprotein-  (cytosol)
   Genes: LR027880_1_312

15. 3-hydroxyacyl-[acyl-carrier-protein] dehydratase (n-C18:0) (rxn07979_c0), EC 4.2.1.59
   R-3-Hydroxyoctadecanoyl-acyl-carrierprotein- -> H2O + trans-octadec-2-enoyl-[acyl-carrier protein]  (cytosol)

16. (3R)-3-Hydroxybutanoyl-[acyl-carrier-protein] hydro-lyase (rxn05334_c0), EC 2.3.1.85, 2.3.1.86
   (R)-3-Hydroxyoctanoyl-[acyl-carrier protein] -> H2O + (2E)-Octenoyl-[acp]  (cytosol)
   Genes: LR027880_1_312

17. Octanoyl-[acyl-carrier protein]:malonyl-CoA C-acyltransferase(decarboxylating, oxoacyl- and enoyl-reducing and thioester-hydrolysing) (rxn05352_c0), EC 1.3.1.10, 1.3.1.104, 1.3.1.39
   H+ + NADPH + (2E)-Octenoyl-[acp] -> NADP + Octanoyl-ACP  (cytosol)
   Genes: LR027880_1_310

18. Octanoyl-[acyl-carrier protein]:malonyl-[acyl-carrier-protein] C-acyltransferase (decarboxylating) (rxn05343_c0), EC 2.3.1.179, 2.3.1.41
   H+ + Octanoyl-ACP + Malonyl-acyl-carrierprotein- -> CO2 + 3-oxodecanoyl-acp + ACP  (cytosol)
   Genes: LR027880_1_312 or LR027880_1_313 or LR027880_1_316

19. (3R)-3-Hydroxydecanoyl-[acyl-carrier-protein]:NADP+ oxidoreductase (rxn05338_c0), EC 1.1.1.100
   H+ + NADPH + 3-oxodecanoyl-acp -> NADP + (R)-3-Hydroxydecanoyl-[acyl-carrier protein]  (cytosol)
   Genes: LR027880_1_312

20. (3R)-3-Hydroxybutanoyl-[acyl-carrier-protein] hydro-lyase (rxn05333_c0), EC 2.3.1.85, 2.3.1.86
   (R)-3-Hydroxydecanoyl-[acyl-carrier protein] <-> H2O + (2E)-Decenoyl-[acp]  (cytosol)
   Genes: LR027880_1_312

21. Decanoyl-[acyl-carrier protein]:malonyl-CoA C-acyltransferase(decarboxylating, oxoacyl- and enoyl-reducing and thioester-hydrolysing) (rxn05356_c0), EC 1.3.1.10, 1.3.1.104, 1.3.1.39
   H+ + NADPH + (2E)-Decenoyl-[acp] -> NADP + Decanoyl-ACP  (cytosol)
   Genes: LR027880_1_310

22. Decanoyl-[acyl-carrier protein]:malonyl-[acyl-carrier-protein] C-acyltransferase (decarboxylating) (rxn05348_c0), EC 2.3.1.179, 2.3.1.41
   H+ + Decanoyl-ACP + Malonyl-acyl-carrierprotein- -> CO2 + 3-oxododecanoyl-acp + ACP  (cytosol)
   Genes: LR027880_1_312 or LR027880_1_313 or LR027880_1_316

23. (3R)-3-Hydroxydodecanoyl-[acyl-carrier-protein]:NADP+ oxidoreductase (rxn05340_c0), EC 1.1.1.100
   NADP + D-3-Hydroxydodecanoyl-[acp] <-> H+ + NADPH + 3-oxododecanoyl-acp  (cytosol)
   Genes: LR027880_1_312

24. fatty-acyl-ACP hydrolase (rxn08433_c0), EC 3.1.2.14
   H2O + Decanoyl-ACP -> H+ + ACP + Decanoate  (cytosol)

25. fatty-acyl-ACP hydrolase (rxn08438_c0), EC 3.1.2.14
   H2O + Octanoyl-ACP -> H+ + ACP + octanoate  (cytosol)

26. (3R)-3-Hydroxypalmitoyl-[acyl-carrier-protein] hydro-lyase (rxn05335_c0), EC 2.3.1.85, 2.3.1.86
   HMA <-> H2O + (2E)-Tetradecenoyl-[acp]  (cytosol)
   Genes: LR027880_1_312

27. Tetradecanoyl-[acyl-carrier protein]:malonyl-CoA C-acyltransferase(decarboxylating, oxoacyl- and enoyl-reducing and thioester-hydrolysing) (rxn05351_c0), EC 1.3.1.10, 1.3.1.104, 1.3.1.39
   H+ + NADPH + (2E)-Tetradecenoyl-[acp] -> NADP + Myristoyl-ACP  (cytosol)
   Genes: LR027880_1_310

28. Tetradecanoyl-[acyl-carrier protein]:malonyl-[acyl-carrier-protein] C-acyltransferase (decarboxylating) (rxn05344_c0), EC 2.3.1.179, 2.3.1.41
   H+ + Myristoyl-ACP + Malonyl-acyl-carrierprotein- -> CO2 + 3-oxohexadecanoyl-acp + ACP  (cytosol)
   Genes: LR027880_1_312 or LR027880_1_313 or LR027880_1_316

29. (3R)-3-Hydroxypalmitoyl-[acyl-carrier-protein]:NADP+ oxidoreductase (rxn05336_c0), EC 1.1.1.100
   NADP + R-3-hydroxypalmitoyl-acyl-carrierprotein- <-> H+ + NADPH + 3-oxohexadecanoyl-acp  (cytosol)
   Genes: LR027880_1_312

30. fatty-acyl-ACP hydrolase (rxn08434_c0), EC 3.1.2.14
   H2O + Myristoyl-ACP -> H+ + ACP + Myristic acid  (cytosol)

31. (3R)-3-Hydroxybutanoyl-[acyl-carrier protein]:NADP+ oxidoreductase (rxn05339_c0), EC 1.1.1.100
   NADP + (R)-3-Hydroxybutanoyl-[acyl-carrier protein] <-> H+ + NADPH + Acetoacetyl-ACP  (cytosol)
   Genes: LR027880_1_312

32. (3R)-3-Hydroxytetradecanoyl-[acyl-carrier-protein]:NADP+ oxidoreductase (rxn05342_c0), EC 1.1.1.100
   NADP + HMA <-> H+ + NADPH + 3-oxotetradecanoyl-acp  (cytosol)
   Genes: LR027880_1_312

33. Acyl-[acyl-carrier-protein]:malonyl-[acyl-carrier-protein] C-acyltransferase (decarboxylating) (rxn05347_c0), EC 2.3.1.179, 2.3.1.41
   H+ + Malonyl-acyl-carrierprotein- + Acetyl-ACP -> CO2 + Acetoacetyl-ACP + ACP  (cytosol)
   Genes: LR027880_1_312 or LR027880_1_313 or LR027880_1_316

34. Dodecanoyl-[acyl-carrier protein]: malonyl-CoA C-acyltransferase(decarboxylating, oxoacyl- and enoyl-reducing and thioester-hydrolysing) (rxn05355_c0), EC 1.3.1.10, 1.3.1.104, 1.3.1.39
   H+ + NADPH + (2E)-Dodecenoyl-[acp] -> NADP + Dodecanoyl-ACP  (cytosol)
   Genes: LR027880_1_310

35. dodecanoyl-[acyl-carrier-protein]:malonyl-[acyl-carrier-protein] C-acyltransferase (decarboxylating) (rxn05345_c0), EC 2.3.1.179, 2.3.1.41
   H+ + Dodecanoyl-ACP + Malonyl-acyl-carrierprotein- -> CO2 + 3-oxotetradecanoyl-acp + ACP  (cytosol)
   Genes: LR027880_1_312 or LR027880_1_313 or LR027880_1_316

36. Dodecanoyl-[acyl-carrier-protein] hydrolase (rxn06556_c0), EC 3.1.2.21
   H2O + Dodecanoyl-ACP -> H+ + ACP + ddca  (cytosol)
   Genes: LR027880_1_176 or LR027880_1_2298 or LR027880_1_2300

37. 4-methyl-3-oxo-hexanoyl-ACP:NADP+ oxidoreductase (rxn05360_c0), EC 1.1.1.100
   H+ + NADPH + 4-methyl-3-oxo-hexanoyl-ACP <-> NADP + 4-methyl-3-hydroxy-hexanoyl-ACP  (cytosol)
   Genes: LR027880_1_312

38. 6-methyl-3-oxo-octanoyl-ACP:NADP+ oxidoreductase (rxn05364_c0), EC 1.1.1.100
   H+ + NADPH + 6-methyl-3-oxo-octanoyl-ACP <-> NADP + 6-methyl-3-hydroxy-octanoyl-ACP  (cytosol)
   Genes: LR027880_1_312

39. 8-methyl-3-oxo-decanoyl-ACP:NADP+ oxidoreductase (rxn05368_c0), EC 1.1.1.100
   H+ + NADPH + 8-methyl-3-oxo-decanoyl-ACP <-> NADP + 8-methyl-3-hydroxy-decanoyl-ACP  (cytosol)
   Genes: LR027880_1_312

40. 10-methyl-3-oxo-dodecanoyl-ACP:NADP+ oxidoreductase (rxn05372_c0), EC 1.1.1.100
   H+ + NADPH + 10-methyl-3-oxo-dodecanoyl-ACP <-> NADP + 10-methyl-3-hydroxy-dodecanoyl-ACP  (cytosol)
   Genes: LR027880_1_312

41. 12-methyl-3-oxo-tetra-decanoyl-ACP:NADP+ oxidoreductase (rxn05376_c0), EC 1.1.1.100
   H+ + NADPH + 12-methyl-3-oxo-tetra-decanoyl-ACP <-> NADP + 12-methyl-3-hydroxy-tetra-decanoyl-ACP  (cytosol)
   Genes: LR027880_1_312

42. 14-methyl-3-oxo-hexa-decanoyl-ACP:NADP+ oxidoreductase (rxn05380_c0), EC 1.1.1.100
   H+ + NADPH + 14-methyl-3-oxo-hexa-decanoyl-ACP <-> NADP + 14-methyl-3-hydroxy-hexa-decanoyl-ACP  (cytosol)
   Genes: LR027880_1_312

43. 5-methyl-3-oxo-hexanoyl-ACP:NADP+ oxidoreductase (rxn05385_c0), EC 1.1.1.100
   H+ + NADPH + 5-methyl-3-oxo-hexanoyl-ACP <-> NADP + 5-methyl-3-hydroxy-hexanoyl-ACP  (cytosol)
   Genes: LR027880_1_312

44. 7-methyl-3-oxo-octanoyl-ACP:NADP+ oxidoreductase (rxn05389_c0), EC 1.1.1.100
   H+ + NADPH + 7-methyl-3-oxo-octanoyl-ACP <-> NADP + 7-methyl-3-hydroxy-octanoyl-ACP  (cytosol)
   Genes: LR027880_1_312

45. 9-methyl-3-oxo-decanoyl-ACP:NADP+ oxidoreductase (rxn05393_c0), EC 1.1.1.100
   H+ + NADPH + 9-methyl-3-oxo-decanoyl-ACP <-> NADP + 9-methyl-3-hydroxy-decanoyl-ACP  (cytosol)
   Genes: LR027880_1_312

46. 11-methyl-3-oxo-dodecanoyl-ACP:NADP+ oxidoreductase (rxn05397_c0), EC 1.1.1.100
   H+ + NADPH + 11-methyl-3-oxo-dodecanoyl-ACP <-> NADP + 11-methyl-3-hydroxy-dodecanoyl-ACP  (cytosol)
   Genes: LR027880_1_312

47. 13-methyl-3-oxo-tetra-decanoyl-ACP:NADP+ oxidoreductase (rxn05401_c0), EC 1.1.1.100
   H+ + NADPH + 13-methyl-3-oxo-tetra-decanoyl-ACP <-> NADP + 13-methyl-3-hydroxy-tetra-decanoyl-ACP  (cytosol)
   Genes: LR027880_1_312

48. 15-methyl-3-oxo-hexa-decanoyl-ACP:NADP+ oxidoreductase (rxn05405_c0), EC 1.1.1.100
   H+ + NADPH + 15-methyl-3-oxo-hexa-decanoyl-ACP <-> NADP + 15-methyl-3-hydroxy-hexa-decanoyl-ACP  (cytosol)
   Genes: LR027880_1_312

49. 4-methyl-3-oxo-pentanoyl-ACP:NADP+ oxidoreductase (rxn05410_c0), EC 1.1.1.100
   H+ + NADPH + 4-methyl-3-oxo-pentanoyl-ACP <-> NADP + 4-methyl-3-hydroxy-pentanoyl-ACP  (cytosol)
   Genes: LR027880_1_312

50. 6-methyl-3-oxo-heptanoyl-ACP:NADP+ oxidoreductase (rxn05414_c0), EC 1.1.1.100
   H+ + NADPH + 6-methyl-3-oxo-heptanoyl-ACP <-> NADP + 6-methyl-3-hydroxy-heptanoyl-ACP  (cytosol)
   Genes: LR027880_1_312

51. 8-methyl-3-oxo-nonanoyl-ACP:NADP+ oxidoreductase (rxn05418_c0), EC 1.1.1.100
   H+ + NADPH + 8-methyl-3-oxo-nonanoyl-ACP <-> NADP + 8-methyl-3-hydroxy-nonanoyl-ACP  (cytosol)
   Genes: LR027880_1_312

52. 10-methyl-3-oxo-undecanoyl-ACP:NADP+ oxidoreductase (rxn05422_c0), EC 1.1.1.100
   H+ + NADPH + 10-methyl-3-oxo-undecanoyl-ACP <-> NADP + 10-methyl-3-hydroxy-undecanoyl-ACP  (cytosol)
   Genes: LR027880_1_312

53. 12-methyl-3-oxo-tridecanoyl-ACP:NADP+ oxidoreductase (rxn05426_c0), EC 1.1.1.100
   H+ + NADPH + 12-methyl-3-oxo-tridecanoyl-ACP <-> NADP + 12-methyl-3-hydroxy-tridecanoyl-ACP  (cytosol)
   Genes: LR027880_1_312

54. 14-methyl-3-oxo-pentadecanoyl-ACP:NADP+ oxidoreductase (rxn05430_c0), EC 1.1.1.100
   H+ + NADPH + 14-methyl-3-oxo-pentadecanoyl-ACP <-> NADP + 14-methyl-3-hydroxy-pentadecanoyl-ACP  (cytosol)
   Genes: LR027880_1_312

55. 3-Hydroxyoctodecanoyl-ACP:NADP+ oxidoreductase (rxn05461_c0), EC 1.1.1.100
   H+ + NADPH + 3-Oxooctodecanoyl-ACP <-> NADP + 3-Hydroxyoctodecanoyl-ACP  (cytosol)
   Genes: LR027880_1_312

56. Acyl-[acyl-carrier protein]:NADP+ oxidoreductase (A-specific) (rxn05995_c0), EC 1.3.1.10, 1.3.1.104, 1.3.1.39
   H+ + NADPH + trans-2,3-Dehydroacyl-[acyl-carrier protein] -> NADP + Acyl-[acyl-carrier protein]  (cytosol)
   Genes: LR027880_1_310

57. (3R)-3-Hydroxypalmitoyl-[acyl-carrier protein] hydro-lyase (rxn06698_c0), EC 4.2.1.59
   R-3-hydroxypalmitoyl-acyl-carrierprotein- <-> H2O + 2-Hexadecenoyl-[acyl-carrier protein]  (cytosol)

58. 3-oxoacyl-[acyl-carrier-protein] synthase (n-C12:1) (rxn07997_c0), EC 2.3.1.179, 2.3.1.41
   H+ + Malonyl-acyl-carrierprotein- + cis-dec-3-enoyl-[acyl-carrier protein] -> CO2 + ACP + 3-oxo-cis-dodec-5-enoyl-[acyl-carrier protein]  (cytosol)
   Genes: LR027880_1_313

59. 3-oxoacyl-[acyl-carrier-protein] reductase (n-C12:1) (rxn07987_c0), EC 1.1.1.100
   H+ + NADPH + 3-oxo-cis-dodec-5-enoyl-[acyl-carrier protein] <-> NADP + (R)-3-hydroxy-cis-dodec-5-enoyl-[acyl-carrier protein]  (cytosol)
   Genes: LR027880_1_312

60. 3-hydroxyacyl-[acyl-carrier-protein] dehydratase (n-C12:1) (rxn07976_c0), EC 4.2.1.59
   (R)-3-hydroxy-cis-dodec-5-enoyl-[acyl-carrier protein] -> H2O + trans-3-cis-5-dodecenoyl-[acyl-carrier protein]  (cytosol)

61. enoyl-[acyl-carrier-protein] reductase (NADPH) (n-C12:1) (rxn08387_c0), EC 1.3.1.10, 1.3.1.104, 1.3.1.39
   H+ + NADPH + trans-3-cis-5-dodecenoyl-[acyl-carrier protein] <-> NADP + cis-dodec-5-enoyl-[acyl-carrier protein]  (cytosol)
   Genes: LR027880_1_310

62. 3-oxoacyl-[acyl-carrier-protein] synthase (n-C14:1) (rxn07998_c0), EC 2.3.1.179, 2.3.1.41
   H+ + Malonyl-acyl-carrierprotein- + cis-dodec-5-enoyl-[acyl-carrier protein] -> CO2 + ACP + 3-oxo-cis-myristol-7-eoyl-[acyl-carrier protein]  (cytosol)
   Genes: LR027880_1_313

63. 3-oxoacyl-[acyl-carrier-protein] reductase (n-C14:1) (rxn07989_c0), EC 1.1.1.100
   H+ + NADPH + 3-oxo-cis-myristol-7-eoyl-[acyl-carrier protein] <-> NADP + (R)-3-hydroxy-cis-myristol-7-eoyl-[acyl-carrier protein]  (cytosol)
   Genes: LR027880_1_312

64. 3-hydroxyacyl-[acyl-carrier-protein] dehydratase (n-C14:1) (rxn07977_c0), EC 4.2.1.59
   (R)-3-hydroxy-cis-myristol-7-eoyl-[acyl-carrier protein] -> H2O + trans-3-cis-7-myristoleoyl-[acyl-carrier protein]  (cytosol)

65. enoyl-[acyl-carrier-protein] reductase (NADPH) (n-C14:1) (rxn08391_c0), EC 1.3.1.10, 1.3.1.104, 1.3.1.39
   H+ + NADPH + trans-3-cis-7-myristoleoyl-[acyl-carrier protein] <-> NADP + Tetradecenoyl-ACP  (cytosol)
   Genes: LR027880_1_310

66. 3-oxoacyl-[acyl-carrier-protein] synthase (n-C16:1) (rxn08000_c0), EC 2.3.1.179, 2.3.1.41
   H+ + Malonyl-acyl-carrierprotein- + Tetradecenoyl-ACP -> CO2 + ACP + 3-oxo-cis-palm-9-eoyl-[acyl-carrier protein]  (cytosol)
   Genes: LR027880_1_313

67. 3-oxoacyl-[acyl-carrier-protein] reductase (n-C16:1) (rxn07991_c0), EC 1.1.1.100
   H+ + NADPH + 3-oxo-cis-palm-9-eoyl-[acyl-carrier protein] <-> NADP + (R)-3-hydroxy-cis-palm-9-eoyl-[acyl-carrier protein]  (cytosol)
   Genes: LR027880_1_312

68. 3-hydroxyacyl-[acyl-carrier-protein] dehydratase (n-C16:1) (rxn07978_c0), EC 4.2.1.59
   (R)-3-hydroxy-cis-palm-9-eoyl-[acyl-carrier protein] -> H2O + trans-3-cis-9-palmitoleoyl-[acyl-carrier protein]  (cytosol)

69. enoyl-[acyl-carrier-protein] reductase (NADPH) (n-C16:1) (rxn08395_c0), EC 1.3.1.10, 1.3.1.104, 1.3.1.39
   H+ + NADPH + trans-3-cis-9-palmitoleoyl-[acyl-carrier protein] <-> NADP + Hexadecenoyl-ACP  (cytosol)
   Genes: LR027880_1_310

70. 3-oxoacyl-[acyl-carrier-protein] synthase (n-C18:1) (rxn08002_c0), EC 2.3.1.179, 2.3.1.41
   H+ + Malonyl-acyl-carrierprotein- + Hexadecenoyl-ACP -> CO2 + ACP + 3-oxo-cis-vacc-11-enoyl-[acyl-carrier protein]  (cytosol)
   Genes: LR027880_1_313

71. 3-oxoacyl-[acyl-carrier-protein] reductase (n-C18:1) (rxn07993_c0), EC 1.1.1.100
   H+ + NADPH + 3-oxo-cis-vacc-11-enoyl-[acyl-carrier protein] <-> NADP + (R)-3-hydroxy-cis-vacc-11-enoyl-[acyl-carrier protein]  (cytosol)
   Genes: LR027880_1_312

72. 3-hydroxyacyl-[acyl-carrier-protein] dehydratase (n-C18:1) (rxn07980_c0), EC 4.2.1.59
   (R)-3-hydroxy-cis-vacc-11-enoyl-[acyl-carrier protein] -> H2O + trans-3-cis-11-vacceoyl-[acyl-carrier protein]  (cytosol)

73. enoyl-[acyl-carrier-protein] reductase (NADPH) (n-C18:1) (rxn08399_c0), EC 1.3.1.10, 1.3.1.104, 1.3.1.39
   H+ + NADPH + trans-3-cis-11-vacceoyl-[acyl-carrier protein] <-> NADP + Octadecenoyl-ACP  (cytosol)
   Genes: LR027880_1_310

74. fatty-acyl-ACP hydrolase (rxn09456_c0), EC 3.1.2.14
   H2O + Octadecanoyl-ACP -> H+ + ACP + ocdca  (cytosol)

75. b-ketoacyl synthetase (Iso-C14:0) (rxn13667_c0), EC 2.3.1.179, 2.3.1.41
   12 H+ + 8 NADPH + 4 Malonyl-acyl-carrierprotein- + Iso-C6:0 ACP -> 4 H2O + 4 CO2 + 8 NADP + 4 ACP + Iso-C14:0 ACP  (cytosol)
   Genes: LR027880_1_313

76. b-ketoacyl synthetase (Iso-C15:0) (rxn13668_c0), EC 2.3.1.179, 2.3.1.41
   12 H+ + 8 NADPH + 4 Malonyl-acyl-carrierprotein- + Iso-C7:0 ACP -> 4 H2O + 4 CO2 + 8 NADP + 4 ACP + iso-C15:0 ACP  (cytosol)
   Genes: LR027880_1_313

77. b-ketoacyl synthetase (C15:0) (rxn13669_c0), EC 2.3.1.179, 2.3.1.41
   15 H+ + 10 NADPH + 5 Malonyl-acyl-carrierprotein- + Fatty Acid (n-C5:0 ACP) -> 5 H2O + 5 CO2 + 10 NADP + 5 ACP + pentadecanoyl-ACP (n-C15:0ACP)  (cytosol)
   Genes: LR027880_1_313

78. b-ketoacyl synthetase (Iso-C16:0) (rxn13671_c0), EC 2.3.1.179, 2.3.1.41
   15 H+ + 10 NADPH + 5 Malonyl-acyl-carrierprotein- + Iso-C6:0 ACP -> 5 H2O + 5 CO2 + 10 NADP + 5 ACP + Iso-C16:0 ACP  (cytosol)
   Genes: LR027880_1_313

79. b-ketoacyl synthetase (C17:0) (rxn13673_c0), EC 2.3.1.179, 2.3.1.41
   18 H+ + 12 NADPH + 6 Malonyl-acyl-carrierprotein- + Fatty Acid (n-C5:0 ACP) -> 6 H2O + 6 CO2 + 12 NADP + 6 ACP + heptadecanoyl-ACP (n-C17:0ACP)  (cytosol)
   Genes: LR027880_1_313

80. RXN-9548 (rxn34724_c0), EC 3.1.2.14
   H2O + Stearoyl-[acyl-carrier protein] -> H+ + ACP + ocdca  (cytosol)

Genes: LR027880_1_312, LR027880_1_313, LR027880_1_316, LR027880_1_310, LR027880_1_176, LR027880_1_2298, LR027880_1_2300